beta-Alanine metabolism in Mycobacterium chubuense (strain NBB4)
Subsystem of Path2Models BMID000000142728, a genome-scale metabolic model of Mycobacterium chubuense (strain NBB4). It holds 8 reactions and 34 genes.
The model assigns no subsystems; reactions are grouped by the KEGG pathway of their KEGG reaction, so a group may be only a fragment of its pathway. Arrows are two-way because the pipeline did not curate directions.

1. 3-Hydroxypropionyl-CoA hydro-lyase (MNXR4458_i), EC 4.2.1.116, 4.2.1.17
   H2O + acryloyl-CoA(4-) <=> 3-hydroxypropanoyl-CoA(4-)  (intracellular)
   Genes: Mycch_0561 or Mycch_0869 or Mycch_0909 or Mycch_0911 or Mycch_1612 or Mycch_1734 or Mycch_1808 or Mycch_2053 or Mycch_2459 or Mycch_3526 or Mycch_3990 or Mycch_4093 or Mycch_4094 or Mycch_4246 or Mycch_4377 or Mycch_4432 or Mycch_4550 or Mycch_4577 or Mycch_4644 or Mycch_4962 or Mycch_5255 or Mycch_5592 or Mycch_5918
   KEGG R03045

2. (R)-Pantoate:beta-alanine ligase (AMP-forming) (MNXR4088_i), EC 6.3.2.1
   H(+) + diphosphate(3-) + AMP + (R)-pantothenate <=> beta-alanine zwitterion + ATP + (R)-pantoate  (intracellular)
   Genes: Mycch_4714
   KEGG R02473

3. beta-alanine:2-oxoglutarate aminotransferase (MNXR32735_i), EC 2.6.1.19, 2.6.1.55
   3-oxopropanoate + L-glutamate <=> beta-alanine zwitterion + 2-oxoglutarate  (intracellular)
   Genes: Mycch_1685 or Mycch_5112 or Mycch_0034 or Mycch_2310
   KEGG R00908

4. L-aspartate 1-carboxy-lyase (beta-alanine-forming) (MNXR855_i), EC 4.1.1.11, 4.1.1.15
   H(+) + L-aspartate(1-) <=> CO(2) + beta-alanine zwitterion  (intracellular)
   Genes: Mycch_1085 or Mycch_4713
   KEGG R00489

5. L-Alanine:3-oxopropanoate aminotransferase (MNXR738_i), EC 2.6.1.18
   3-oxopropanoate + L-alanine zwitterion <=> beta-alanine zwitterion + pyruvate  (intracellular)
   Genes: Mycch_0034 or Mycch_1685 or Mycch_2310 or Mycch_5112
   KEGG R00907

6. 3-Oxopropanoate:NAD+ oxidoreductase (decarboxylating, CoA-acetylating) (MNXR3607_i), EC 1.2.1.-, 1.2.1.18, 1.2.1.27
   CoA + 3-oxopropanoate + NAD(+) <=> NADH(2-) + CO(2) + acetyl-CoA(4-)  (intracellular)
   Genes: Mycch_0988 or Mycch_1686 or Mycch_3470
   KEGG R00705

7. 3-Oxopropanoate:NADP+ oxidoreductase (decarboxylating, CoA-acetylating) (MNXR5704_i), EC 1.2.1.-, 1.2.1.18
   CO(2) + acetyl-CoA(4-) + NADPH <=> CoA + 3-oxopropanoate + NADP(+)  (intracellular)
   Genes: Mycch_0988 or Mycch_1686 or Mycch_3470
   KEGG R00706

8. primary-amine oxidase (MNXR17_i), EC 1.4.3.21, 1.4.3.22, 1.4.3.6
   H2O + propane-1,3-diamine + dioxygen <=> NH4(+) + hydrogen peroxide + 3-ammoniopropanal  (intracellular)
   Genes: Mycch_3038
   KEGG R03139